Lactobacillus sp. HMSC24D01 (Tjmoutinho/Lactobacillus): Glycolysis / Gluconeogenesis
Organism: Lactobacillus sp. HMSC24D01
18 reactions and 31 genes.
The model file names no subsystems; reactions are grouped by the subsystem or pathway that their identifiers have in BiGG, VMH, KEGG or MetaCyc, so a group may be only a fragment of its pathway.

1. ITP:oxaloacetate carboxy-lyase (adding ITP; phosphoenolpyruvate-forming) (rxn00519_c), EC 4.1.1.32
   Oxaloacetate + ITP <=> CO2 + Phosphoenolpyruvate + IDP  (cytosol)
   Genes: 1581062_._3_._peg_._44

2. ATP:pyruvate 2-O-phosphotransferase (rxn00148_c), EC 2.7.1.40
   ATP + Pyruvate <=> ADP + Phosphoenolpyruvate + H+  (cytosol)
   Genes: 1581062_._3_._peg_._1154

3. 2-phospho-D-glycerate hydro-lyase (phosphoenolpyruvate-forming) (rxn00459_c), EC 4.2.1.11
   2-Phospho-D-glycerate <=> H2O + Phosphoenolpyruvate  (cytosol)
   Genes: 1581062_._3_._peg_._193 or 1581062_._3_._peg_._1909

4. D-Glyceraldehyde-3-phosphate:NAD+ oxidoreductase(phosphorylating) (rxn00781_c), EC 1.2.1.12, 1.2.1.59
   NAD + Phosphate + Glyceraldehyde3-phosphate <=> NADH + H+ + 1,3-Bisphospho-D-glycerate  (cytosol)
   Genes: 1581062_._3_._peg_._190

5. ATP:3-phospho-D-glycerate 1-phosphotransferase (rxn01100_c), EC 2.7.2.3
   ATP + 3-Phosphoglycerate <=> ADP + 1,3-Bisphospho-D-glycerate  (cytosol)
   Genes: 1581062_._3_._peg_._191

6. GTP:oxaloacetate carboxy-lyase (adding GTP;phosphoenolpyruvate-forming) (rxn00305_c), EC 4.1.1.32
   Oxaloacetate + GTP => CO2 + GDP + Phosphoenolpyruvate  (cytosol)
   Genes: 1581062_._3_._peg_._44

7. (S)-Lactate:NAD+ oxidoreductase (rxn00499_c), EC 1.1.1.27
   NAD + L-Lactate <=> NADH + Pyruvate + H+  (cytosol)
   Genes: (1581062_._3_._peg_._1398 or 1581062_._3_._peg_._254 or 1581062_._3_._peg_._378 or 1581062_._3_._peg_._406 or 1581062_._3_._peg_._501) or (1581062_._3_._peg_._1398 or 1581062_._3_._peg_._254 or 1581062_._3_._peg_._378 or 1581062_._3_._peg_._406 or 1581062_._3_._peg_._501)

8. pyruvate:thiamin diphosphate acetaldehydetransferase (decarboxylating) (rxn00011_c), EC 1.2.4.1, 2.2.1.6, 4.1.1.1
   Pyruvate + TPP + H+ => CO2 + 2-Hydroxyethyl-ThPP  (cytosol)
   Genes: 1581062_._3_._peg_._1601 or (1581062_._3_._peg_._126 and 1581062_._3_._peg_._127)

9. 2-(alpha-Hydroxyethyl)thiamine diphosphate:lipoamide (rxn02342_c), EC 1.2.4.1
   Lipoamide + 2-Hydroxyethyl-ThPP <=> TPP + S-Acetyldihydrolipoamide  (cytosol)
   Genes: 1581062_._3_._peg_._126 and 1581062_._3_._peg_._127

10. acetyl-CoA:enzyme N6-(dihydrolipoyl)lysine S-acetyltransferase (rxn01871_c), EC 2.3.1.12
   Acetyl-CoA + Dihydrolipoamide <=> CoA + S-Acetyldihydrolipoamide  (cytosol)
   Genes: 1581062_._3_._peg_._128

11. D-glyceraldehyde-3-phosphate aldose-ketose-isomerase (rxn00747_c), EC 5.3.1.1
   Glyceraldehyde3-phosphate <=> Glycerone-phosphate  (cytosol)
   Genes: 1581062_._3_._peg_._1513 or 1581062_._3_._peg_._192

12. 2-Phospho-D-glycerate 2,3-phosphomutase (rxn01106_c), EC 5.4.2.1, 5.4.2.11, 5.4.2.12
   2-Phospho-D-glycerate <=> 3-Phosphoglycerate  (cytosol)
   Genes: 1581062_._3_._peg_._1503 or 1581062_._3_._peg_._1696 or 1581062_._3_._peg_._30

13. Ethanol:NAD+ oxidoreductase (rxn00543_c), EC 1.1.1.1, 1.1.1.71
   NAD + Ethanol <=> NADH + H+ + Acetaldehyde  (cytosol)
   Genes: (1581062_._3_._peg_._1039 or 1581062_._3_._peg_._1481 or 1581062_._3_._peg_._1669 or 1581062_._3_._peg_._323 or 1581062_._3_._peg_._469 or 1581062_._3_._peg_._525) or (1581062_._3_._peg_._1039 or 1581062_._3_._peg_._1481 or 1581062_._3_._peg_._1669 or 1581062_._3_._peg_._323 or 1581062_._3_._peg_._469 or 1581062_._3_._peg_._525)

14. alpha-D-Glucose 1-phosphate 1,6-phosphomutase (rxn00704_c), EC 5.4.2.2, 5.4.2.5
   Glucose-1-phosphate <=> D-glucose-6-phosphate  (cytosol)
   Genes: 1581062_._3_._peg_._376 or 1581062_._3_._peg_._1300

15. alpha-D-Glucose 6-phosphate ketol-isomerase (rxn01977_c), EC 5.1.3.15, 5.3.1.9
   D-glucose-6-phosphate <=> beta-D-Glucose 6-phosphate  (cytosol)
   Genes: 1581062_._3_._peg_._1600

16. beta-D-Glucose 6-phosphate ketol-isomerase (rxn02380_c), EC 5.3.1.9
   beta-D-Glucose 6-phosphate <=> D-fructose-6-phosphate  (cytosol)
   Genes: 1581062_._3_._peg_._1600

17. ATP:beta-D-glucose 6-phosphotransferase (rxn01169_c), EC 2.7.1.1, 2.7.1.2
   ATP + beta-D-Glucose <=> ADP + H+ + beta-D-Glucose 6-phosphate  (cytosol)
   Genes: 1581062_._3_._peg_._868

18. D-glucose 1-epimerase (rxn01171_c), EC 5.1.3.3
   D-Glucose <=> beta-D-Glucose  (cytosol)
   Genes: 1581062_._3_._peg_._1129